# Cardiolipin Biosynthesis CL(i-12:0/a-25:0/a-21:0/i-24:0) (SMP0050826, PW051734)

Organism: Homo sapiens
Category: Disease

## Reactions
1. NADH + Dihydroxyacetone phosphate + Hydrogen Ion => NAD + Glycerol 3-phosphate; catalyst: Glycerol-3-phosphate dehydrogenase [NAD(+)], cytoplasmic (GPD1)
2. Isododecanoyl-CoA + Glycerol 3-phosphate => Coenzyme A + LPA(i-12:0/0:0); catalyst: Glycerol-3-phosphate acyltransferase 1, mitochondrial (GPAM)
3. LPA(i-12:0/0:0) + Anteisopentacosanoyl-CoA => Coenzyme A + PA(i-12:0/a-25:0); catalyst: 1-acyl-sn-glycerol-3-phosphate acyltransferase epsilon (AGPAT5)
4. PA(i-12:0/a-25:0) + Cytidine triphosphate => CDP-DG(i-12:0/a-25:0) + Pyrophosphate; catalyst: Phosphatidate cytidylyltransferase 2 (CDS2); EC 2.7.7.41
5. CDP-DG(i-12:0/a-25:0) + Glycerol 3-phosphate => Cytidine monophosphate + PGP(i-12:0/a-25:0); catalyst: CDP-diacylglycerol--glycerol-3-phosphate 3-phosphatidyltransferase, mitochondrial (PGS1); EC 2.7.8.5
6. Water + PGP(i-12:0/a-25:0) => PG(i-12:0/a-25:0) + Phosphate; catalyst: Phosphatidylglycerophosphatase and protein-tyrosine phosphatase 1 (PTPMT1)
7. PG(i-12:0/a-25:0) + CDP-DG(a-21:0/i-24:0) => Cytidine monophosphate + CL(i-12:0/a-25:0/a-21:0/i-24:0); catalyst: Cardiolipin synthase (CRLS1)

## Linked pathways
Glycolysis via Dihydroxyacetone phosphate

## Proteins
Phosphatidate cytidylyltransferase 2 (CDS2, O95674); Cardiolipin synthase (CRLS1, Q9UJA2); CDP-diacylglycerol--glycerol-3-phosphate 3-phosphatidyltransferase, mitochondrial (PGS1, Q32NB8); Glycerol-3-phosphate acyltransferase 1, mitochondrial (GPAM, Q9HCL2); Glycerol-3-phosphate dehydrogenase [NAD(+)], cytoplasmic (GPD1, P21695); Phosphatidylglycerophosphatase and protein-tyrosine phosphatase 1 (PTPMT1, Q8WUK0); 1-acyl-sn-glycerol-3-phosphate acyltransferase epsilon (AGPAT5, Q9NUQ2)

## Metabolites
Anteisopentacosanoyl-CoA; CDP-DG(a-21:0/i-24:0); CDP-DG(i-12:0/a-25:0); CL(i-12:0/a-25:0/a-21:0/i-24:0); Coenzyme A; Cytidine monophosphate; Cytidine triphosphate; Dihydroxyacetone phosphate; Glycerol 3-phosphate; Hydrogen Ion; Isododecanoyl-CoA; LPA(i-12:0/0:0); NAD; NADH; PA(i-12:0/a-25:0); PG(i-12:0/a-25:0); PGP(i-12:0/a-25:0); Phosphate; Pyrophosphate; Water

## Summary
Cardiolipin (CL) is an important component of the inner mitochondrial membrane where it constitutes about 20% of the total lipid composition. It is essential for the optimal function of numerous enzymes that are involved in mitochondrial energy metabolism. (Wikipedia) Cardiolipin biosynthesis occurs mainly in the mitochondria, but there also exists an alternative synthesis route for CDP-diacylglycerol that takes place in the endoplasmic reticulum. This second route may supplement this pathway. All membrane-localized enzymes are coloured dark green in the image. First, dihydroxyacetone phosphate (or glycerone phosphate) from glycolysis is used by the cytosolic enzyme glycerol-3-phosphate dehydrogenase [NAD(+)] to synthesize sn-glycerol 3-phosphate. Second, the mitochondrial outer membrane enzyme glycerol-3-phosphate acyltransferase esterifies an acyl-group to the sn-1 position of sn-glycerol 3-phosphate to form 1-acyl-sn-glycerol 3-phosphate (lysophosphatidic acid or LPA). Third, the enzyme 1-acyl-sn-glycerol-3-phosphate acyltransferase converts LPA into phosphatidic acid (PA or 1,2-diacyl-sn-glycerol 3-phosphate) by esterifying an acyl-group to the sn-2 position of the glycerol backbone. PA is then transferred to the inner mitochondrial membrane to continue cardiolipin synthesis. Fourth, magnesium-dependent phosphatidate cytidylyltransferase catalyzes the conversion of PA into CDP-diacylglycerol. Fifth, CDP-diacylglycerol--glycerol-3-phosphate 3-phosphatidyltransferase synthesizes phosphatidylglycerophosphate (PGP). Sixth, phosphatidylglycerophosphatase and protein-tyrosine phosphatase dephosphorylates PGP to form phosphatidylglycerol (PG). Last, cardiolipin synthase catalyzes the synthesis of cardiolipin by transferring a phosphatidyl group from a second CDP-diacylglycerol to PG. It requires a divalent metal cation cofactor. Newly synthesized cardiolipins undergo remodeling, a process carried out by the enzyme tafazzin. A mutated tafazzin gene disrupts this post-synthetic remodeling and causes Barth syndrome (BTHS), an X-linked human disease (PMID: 16973164). BTHS patients seem to lack acyl specificity and consequently, many potential cardiolipin species can exist (PMID: 16226238).

## References
PMID 16678169, PMID 21173190, PMID 22409430, PMID 18238778, PMID 16460752, PMID 24549054, PMID 7772607, PMID 14702039, PMID 17974005